AGORA2 Enterococcus faecalis B4018: Drug metabolism
Organism: Enterococcus faecalis B4018
6 reactions and 7 genes.

- O2 + R788 (Fostamatinib) → CO2 + H+ + phosphate + R406 in the cytosol. Alkaline Phosphatase (Fostamatinib), encoded by 1157400.3.2869.peg.
- Chloramphenicol + H+ + NADPH ⇌ H2O + NADP+ + Nitrosochloramphenicol in the cytosol. Chloramphenicol Microbiota nitroreduction, encoded by 1157400.3.394.peg.
- Clonazepam + 3 H+ + 3 NADPH ⇌ 7-Aminoclonazepam + 2 H2O + 3 NADP+ in the cytosol. Clonazepam Microbiota nitroreduction, encoded by 1157400.3.394.peg.
- Gemcitabine + H2O + H+ → 2,2-Difluorodeoxyuridine + Ammonium in the cytosol. Cytidine Deaminase (Gemcitabine), encoded by 1157400.3.172.peg.
- 5-Fluorocytosine + H2O + H+ → 5-Fluorouracil + Ammonium in the cytosol. Cytosine Deaminase (5-Fluorocytosine), encoded by 1157400.3.1071.peg or 1157400.3.1072.peg or 1157400.3.370.peg or 1157400.3.382.peg.
- 3 H+ + 3 NADPH + Nitrazepam, Benzalin, Neozepam ⇌ 7-Amino Nitrozepam + 2 H2O + 3 NADP+ in the cytosol. Nitrazepam Microbiota nitroreduction, encoded by 1157400.3.394.peg.